AGORA2 Lactococcus lactis subsp lactis IO 1: Cholesterol metabolism
Organism: Lactococcus lactis subsp lactis IO 1
5 reactions and 5 genes.
Reactions are grouped by the subsystem they have in other AGORA2 strains.

- Dimethylallyl diphosphate + Isopentenyl diphosphate -> Geranyl diphosphate + Diphosphate in the cytoplasm. Dimethylallyltranstransferase (EC 2.5.1.1), encoded by unknown genes and LILO_RS04200 and unknown gene.
- Geranyl diphosphate + Isopentenyl diphosphate -> Farnesyl diphosphate + Diphosphate in the cytoplasm. Geranyltranstransferase (EC 2.5.1.10), encoded by unknown genes and LILO_RS04200.
- Farnesyl diphosphate + Isopentenyl diphosphate -> 2-trans,6-trans,10-trans-geranylgeranyl diphosphate(3-) + Diphosphate in the cytoplasm. Farnesyltranstransferase (EC 2.5.1.29), encoded by LILO_RS06845 or LILO_RS00800 or LILO_RS06840.
- Farnesyl diphosphate + Isopentenyl diphosphate -> Diphosphate + trans,trans,cis-Geranylgeranyl diphosphate in the cytoplasm. Farnesyltranstransferase (Trans, Trans, Cis-Geranylgeranyl Diphosphate-Generating) (EC 2.5.1.-), encoded by LILO_RS10950.
- CoA + (R)-mevalonate + 2 NADP+ <-> 2 H+ + Hydroxymethylglutaryl-CoA + 2 NADPH in the cytoplasm. (R)-Mevalonate:NADP+ Oxidoreductase (Coa Acylating) (EC 1.1.1.34), no gene assigned.

Genes: LILO_RS04200, LILO_RS06845, LILO_RS00800, LILO_RS06840, LILO_RS10950